One subsystem of B3R18 (sirno/niche_expansion_data), a genome-scale metabolic model of an organism or community that the file does not name: 29 reactions and 33 genes.
The model file names no subsystems; reactions are grouped by the subsystem or pathway that their identifiers have in BiGG, VMH, KEGG or MetaCyc, so a group may be only a fragment of its pathway.

- ADP [cytosol] + Phosphate [cytosol] + 4 H+ [periplasm] → ATP [cytosol] + 3 H+ [cytosol] + H2O [cytosol]. ATP synthase (four protons for one ATP) (periplasm) (EC 3.6.3.14), encoded by SEED_fig_6666666_289155_peg_1265 or (SEED_fig_6666666_289155_peg_1265 and SEED_fig_6666666_289155_peg_872) or (SEED_fig_6666666_289155_peg_872 and SEED_fig_6666666_289155_peg_875).
- 4 H+ [cytosol] + 0.5 O2 [periplasm] + 2 Ferrocytochrome c6 [periplasm] → 2 H+ [periplasm] + H2O [periplasm] + 2 Ferricytochrome c6 [periplasm]. Cytochrome c oxidase, synechocystis (2 protons), encoded by SEED_fig_6666666_289155_peg_291 and SEED_fig_6666666_289155_peg_305.
- 2 H+ [cytosol] + 0.5 O2 [cytosol] + Ubiquinol-8 [cytosol] → H2O [cytosol] + Ubiquinone-8 [cytosol] + 2 H+ [extracellular space]. Cytochrome oxidase bd (ubiquinol-8: 2 protons), encoded by SEED_fig_6666666_289155_peg_3218.
- 2 H+ [cytosol] + 0.5 O2 [cytosol] + Ubiquinol-8 [cytosol] → H2O [cytosol] + Ubiquinone-8 [cytosol] + 2 H+ [periplasm]. Cytochrome oxidase bd (ubiquinol-8: 2 protons) (periplasm), encoded by SEED_fig_6666666_289155_peg_3218.
- 0.5 O2 + Plastoquinol → H2O + Plastoquinone in the periplasm. Cytochrome oxidase bd (plastocianine-8  2 protons) (periplasm), encoded by SEED_fig_6666666_289155_peg_3218.
- 4 H+ [cytosol] + 0.5 O2 [cytosol] + Ubiquinol-8 [cytosol] → H2O [cytosol] + Ubiquinone-8 [cytosol] + 4 H+ [periplasm]. Cytochrome oxidase bo3 (ubiquinol-8: 4 protons) (periplasm), encoded by SEED_fig_6666666_289155_peg_292.
- Glycerol 3-phosphate + Ubiquinone-8 → Dihydroxyacetone phosphate + Ubiquinol-8 in the cytosol. Glycerol-3-phosphate dehydrogenase (ubiquinone-8), encoded by SEED_fig_6666666_289155_peg_1203.
- Ubiquinone-8 [cytosol] + D-Glucose [extracellular space] + H2O [extracellular space] → Ubiquinol-8 [cytosol] + D-Gluconate [extracellular space] + H+ [extracellular space]. Glucose dehydrogenase (ubiquinone-8 as acceptor), encoded by SEED_fig_6666666_289155_peg_957.
- Ubiquinone-8 [cytosol] + D-Glucose [periplasm] + H2O [periplasm] → Ubiquinol-8 [cytosol] + D-Gluconate [periplasm] + H+ [periplasm]. Glucose dehydrogenase (ubiquinone-8 as acceptor) (periplasm), encoded by SEED_fig_6666666_289155_peg_2230 or SEED_fig_6666666_289155_peg_957.
- L-Lactate + Ubiquinone-8 → Pyruvate + Ubiquinol-8 in the cytosol. L-Lactate dehydrogenase (ubiquinone) (EC 1.1.2.3), encoded by SEED_fig_6666666_289155_peg_3364.
- H+ + NADH + Ubiquinone-8 → NAD+ + Ubiquinol-8 in the cytosol. NADH dehydrogenase (ubiquinone-8 ), encoded by SEED_fig_6666666_289155_peg_3654 or SEED_fig_6666666_289155_peg_395.
- H+ + NADPH + Ubiquinone-8 → NADP+ + Ubiquinol-8 in the cytosol. NADPH Quinone Reductase (Ubiquinone-8), encoded by SEED_fig_6666666_289155_peg_1820 or SEED_fig_6666666_289155_peg_3331.
- H+ + NADPH + Ubiquinone → NADP+ + Ubiquinol in the cytosol. QRr, encoded by SEED_fig_6666666_289155_peg_1849.
- H+ + NADPH + Oxidized thioredoxin → NADP+ + Reduced thioredoxin in the cytosol. Thioredoxin reductase (NADPH) (EC 1.8.1.9), encoded by SEED_fig_6666666_289155_peg_1120 or SEED_fig_6666666_289155_peg_1818 or SEED_fig_6666666_289155_peg_1846 or SEED_fig_6666666_289155_peg_1950 or SEED_fig_6666666_289155_peg_2007 or SEED_fig_6666666_289155_peg_2452 or SEED_fig_6666666_289155_peg_2802 or SEED_fig_6666666_289155_peg_3374 or SEED_fig_6666666_289155_peg_3482 or (SEED_fig_6666666_289155_peg_2802 and SEED_fig_6666666_289155_peg_466).
- 2 H+ [cytosol] + 2 Ferricytochrome c [cytosol] + Ubiquinol [cytosol] → 2 H+ [extracellular space] + 2 Ferrocytochrome c C42H53FeN8O6S2 [cytosol] + Ubiquinone [cytosol]. CYO1a, no gene assigned.
- 0.5 O2 + 2 Ferrocytochrome c C42H53FeN8O6S2 → H2O + 2 Ferricytochrome c in the cytosol. CYO1b, encoded by SEED_fig_6666666_289155_peg_305 or (SEED_fig_6666666_289155_peg_401 and SEED_fig_6666666_289155_peg_403) or (SEED_fig_6666666_289155_peg_292 and SEED_fig_6666666_289155_peg_305 and SEED_fig_6666666_289155_peg_306).
- 2 H+ [cytosol] + Menaquinol 8 [cytosol] + 0.5 O2 [cytosol] → H2O [cytosol] + Menaquinone 8 [cytosol] + 2 H+ [periplasm]. Cytochrome oxidase bd (menaquinol-8: 2 protons) (periplasm), encoded by SEED_fig_6666666_289155_peg_3218 or (SEED_fig_6666666_289155_peg_3218 and SEED_fig_6666666_289155_peg_3219).
- Glycerol 3-phosphate + Menaquinone 8 → Dihydroxyacetone phosphate + Menaquinol 8 in the cytosol. Glycerol-3-phosphate dehydrogenase (menaquinone-8), encoded by SEED_fig_6666666_289155_peg_1203.
- 2 H+ [cytosol] + Menaquinol 8 [cytosol] + Nitrate [cytosol] → H2O [cytosol] + Menaquinone 8 [cytosol] + Nitrite [cytosol] + 2 H+ [periplasm]. Nitrate reductase (Menaquinol-8) (periplasm), encoded by SEED_fig_6666666_289155_peg_1209.
- L-Lactate + Menaquinone 8 → Menaquinol 8 + Pyruvate in the cytosol. L-Lactate dehydrogenase (menaquinone) (EC 1.1.2.3), encoded by SEED_fig_6666666_289155_peg_3364.
- H+ + Menaquinone 8 + NADH → Menaquinol 8 + NAD+ in the cytosol. NADH dehydrogenase (menaquinone-8 & 0 protons), encoded by SEED_fig_6666666_289155_peg_3654 or SEED_fig_6666666_289155_peg_395.
- 3 H+ [cytosol] + Menaquinone 8 [cytosol] + NADH [cytosol] → Menaquinol 8 [cytosol] + NAD+ [cytosol] + 2 H+ [extracellular space]. NADH dehydrogenase (menaquinone-8 & 2 protons) (EC 1.6.5.3), encoded by SEED_fig_6666666_289155_peg_395.
- H+ + Menaquinone 8 + NADPH → Menaquinol 8 + NADP+ in the cytosol. NADPH Quinone Reductase (Menaquinone-8), encoded by SEED_fig_6666666_289155_peg_1820.
- 5 H+ + 3 NADH + Nitrite → 2 H2O + 3 NAD+ + Ammonium in the cytosol. Nitrite Reductase (NADH) (EC 1.7.1.4), encoded by SEED_fig_6666666_289155_peg_1026 or SEED_fig_6666666_289155_peg_1027 or (SEED_fig_6666666_289155_peg_1026 and SEED_fig_6666666_289155_peg_1027).
- 2-Demethylmenaquinone 8 + Glycerol 3-phosphate → 2-Demethylmenaquinol 8 + Dihydroxyacetone phosphate in the cytosol. Glycerol-3-phosphate dehydrogenase (demethylmenaquinone-8) (EC 1.1.99.5), encoded by SEED_fig_6666666_289155_peg_1203.
- 2-Demethylmenaquinol 8 [cytosol] + H+ [extracellular space] + Trimethylamine N-oxide [extracellular space] → 2-Demethylmenaquinone 8 [cytosol] + H2O [extracellular space] + Trimethylamine [extracellular space]. Trimethylamine N-oxide reductase (demethylmenaquinol 8), no gene assigned.
- 2-Demethylmenaquinone 8 [cytosol] + 3.8 H+ [cytosol] + NADH [cytosol] → 2-Demethylmenaquinol 8 [cytosol] + NAD+ [cytosol] + 2.8 H+ [extracellular space]. NADH dehydrogenase (demethylmenaquinone-8 & 2.8 protons) (EC 1.6.5.3), encoded by SEED_fig_6666666_289155_peg_395.
- 2-Demethylmenaquinone 8 + H+ + NADH → 2-Demethylmenaquinol 8 + NAD+ in the cytosol. NADH dehydrogenase (demethylmenaquinone-8 & 0 protons), encoded by SEED_fig_6666666_289155_peg_3654 or SEED_fig_6666666_289155_peg_395.
- 2-Demethylmenaquinone 8 + H+ + NADPH → 2-Demethylmenaquinol 8 + NADP+ in the cytosol. NADPH Quinone Reductase (2-Demethylmenaquinone-8), encoded by SEED_fig_6666666_289155_peg_1820.

Genes: SEED_fig_6666666_289155_peg_1265, SEED_fig_6666666_289155_peg_872, SEED_fig_6666666_289155_peg_875, SEED_fig_6666666_289155_peg_305, SEED_fig_6666666_289155_peg_401, SEED_fig_6666666_289155_peg_403, SEED_fig_6666666_289155_peg_292, SEED_fig_6666666_289155_peg_306, SEED_fig_6666666_289155_peg_291, SEED_fig_6666666_289155_peg_3218, SEED_fig_6666666_289155_peg_3219, SEED_fig_6666666_289155_peg_1203, SEED_fig_6666666_289155_peg_957, SEED_fig_6666666_289155_peg_2230, SEED_fig_6666666_289155_peg_3364, SEED_fig_6666666_289155_peg_3654, SEED_fig_6666666_289155_peg_395, SEED_fig_6666666_289155_peg_1820, SEED_fig_6666666_289155_peg_3331, SEED_fig_6666666_289155_peg_1209, SEED_fig_6666666_289155_peg_1026, SEED_fig_6666666_289155_peg_1027, SEED_fig_6666666_289155_peg_1849, SEED_fig_6666666_289155_peg_1120, SEED_fig_6666666_289155_peg_1818, SEED_fig_6666666_289155_peg_1846, SEED_fig_6666666_289155_peg_1950, SEED_fig_6666666_289155_peg_2007, SEED_fig_6666666_289155_peg_2452, SEED_fig_6666666_289155_peg_2802, SEED_fig_6666666_289155_peg_3374, SEED_fig_6666666_289155_peg_3482, SEED_fig_6666666_289155_peg_466

Subsystem: Oxidative Phosphorylation